1496.3068.PATRIC.KEGGprot.bhi (csbl/cdifficile_diet_interactions): Histidine metabolism
Organism: an organism or community that the file does not name
15 reactions and 21 genes.
The model file names no subsystems; reactions are grouped by the subsystem or pathway that their identifiers have in BiGG, VMH, KEGG or MetaCyc, so a group may be only a fragment of its pathway.
Gene identifiers with a prefix, such as cdc:CD196_2070, appear to be sequence matches in KEGG and can belong to other species.

- Imidazole acetaldehyde + H2O + NAD ⇌ 4-Imidazoleacetate + NADH + 2 H+ in the cytosol. Imidazole acetaldehyde:NAD+ oxidoreductase (EC 1.2.1.3), encoded by cdc:CD196_2070.
- ATP + PRPP → Phosphoribosyl-ATP + PPi + H+ in the cytosol. Phosphoribosyladenosine Triphosphate:Pyrophosphate Phosphoribosyltransferase (EC 2.4.2.17), encoded by cdc:CD196_1419 or cdf:CD630_15480.
- H2O + Phosphoribosyl-ATP → Phosphoribosyl-AMP + PPi + 2 H+ in the cytosol. Phosphoribosyl-Atp Pyrophosphatase (EC 3.6.1.31), encoded by cdf:CD630_15540.
- H2O + Phosphoribosyl-AMP ⇌ phosphoribosylformiminoaicar-phosphate in the cytosol. 1-(5-phospho-D-ribosyl)-AMP 1,6-hydrolase (EC 3.5.4.19), encoded by cdf:CD630_15540.
- phosphoribosylformiminoaicar-phosphate ⇌ phosphoribulosylformimino-AICAR-phosphate in the cytosol. 1-(5-Phosphoribosyl)-5-[(5-Phosphoribosylamino)Methylideneamino]Imidazole-4-Carboxamide Ketol-Isomerase (EC 5.3.1.16), encoded by cdf:CD630_15520.
- phosphoribulosylformimino-AICAR-phosphate + L-Glutamine → D-erythro-imidazol-glycerol-phosphate + AICAR + L-Glutamate + H+ in the cytosol. GLUTAMIDOTRANS-RXN (EC 2.4.2.-, 4.1.3.-, 4.3.2.10), encoded by cdf:CD630_15510 or cdc:CD196_1425.
- imidazole acetol-phosphate + L-Glutamate ⇌ L-histidinol-phosphate + 2-Oxoglutarate in the cytosol. 5-Amino-2-oxopentanoate:2-oxoglutarate aminotransferase (EC 2.6.1.9), encoded by cdf:CD630_15490 or tep:TepRe1_2041 or cdf:CD630_22000.
- H2O + L-histidinol-phosphate → L-Histidinol + Phosphate in the cytosol. HISTIDPHOS-RXN (EC 3.1.3.15), encoded by cdf:CD630_21910 or cdf:CD630_10690 or pbj:VN24_16180 or pste:PSTEL_21570 or meku:HUW50_06775 or cdc:CD196_0683.
- NAD + L-Histidinol ⇌ NADH + H+ + L-Histidinal in the cytosol. Histidinol dehydrogenase (EC 1.1.1.23), encoded by cdf:CD630_15820.
- L-Histidinal + H2O + NAD ⇌ L-Histidine + NADH + 2 H+ in the cytosol. Histidinal dehydrogenase (EC 1.1.1.23), encoded by cdf:CD630_15820.
- L-Histidine → Urocanate + NH3 in the cytosol. L-Histidine Ammonia-Lyase (Urocanate-Forming) (EC 4.3.1.3), no gene assigned.
- 4-Imidazolone-5-propanoate ⇌ H2O + Urocanate in the cytosol. 4,5-Dihydro-4-oxo-5-imidazolepropanoate hydro-lyase (EC 4.2.1.49), no gene assigned.
- 5-Formiminotetrahydrofolate + L-Glutamate ⇌ Tetrahydrofolate + N-Formimino-L-glutamate in the cytosol. 5-Formiminotetrahydrofolate:L-glutamate N-formiminotransferase (EC 2.1.2.5), encoded by bbau:AEM51_01765.
- D-erythro-imidazol-glycerol-phosphate → H2O + imidazole acetol-phosphate in the cytosol. D-erythro-1-(Imidazol-4-yl)glycerol 3-phosphate hydro-lyase (EC 4.2.1.19), encoded by cdf:CD630_15500.
- 4-Imidazolone-5-propanoate + H2O → N-Formimino-L-glutamate in the cytosol. 4-imidazolone-5-propanoate amidohydrolase (EC 3.5.2.7), encoded by abi:Aboo_1291 or tpk:JO40_03860.

Genes: cdf:CD630_15490, tep:TepRe1_2041, cdf:CD630_22000, cdf:CD630_15510, cdc:CD196_1425, cdc:CD196_2070, cdf:CD630_21910, cdf:CD630_10690, pbj:VN24_16180, pste:PSTEL_21570, meku:HUW50_06775, cdc:CD196_0683, cdc:CD196_1419, cdf:CD630_15480, cdf:CD630_15520, cdf:CD630_15540, abi:Aboo_1291, tpk:JO40_03860, bbau:AEM51_01765, cdf:CD630_15820, cdf:CD630_15500